Rickettsia_prowazekii_str._Madrid_E_SEED_model (dengxiao01/model_contorl): Lysine biosynthesis
Organism: Rickettsia prowazekii str. Madrid E
3 reactions and 2 genes.
The model file names no subsystems; reactions are grouped by the subsystem or pathway that their identifiers have in BiGG, VMH, KEGG or MetaCyc, so a group may be only a fragment of its pathway.

reaction | equation | compartment | EC | gene rule | PMID
mnxr108820c3 | (S)-2-amino-6-oxoheptanedioate → H(+) + (S)-2,3,4,5-tetrahydrodipicolinate + H2O | cytoplasm | 3.5.99.- | none (spontaneous) | -
mnxr147821c3 | ATP + meso-2,6-diaminoheptanedioate + UDP-N-acetyl-alpha-D-muramoyl-L-alanyl-D-glutamate → UDP-N-acetyl-alpha-D-muramoyl-L-alanyl-gamma-D-glutamyl-meso-2,6-diaminoheptanedioate + H(+) + ADP + phosphate | cytoplasm | 6.3.2.13 | peg.569 | -
mnxr148841c3 | D-alanyl-D-alanine + UDP-N-acetyl-alpha-D-muramoyl-L-alanyl-gamma-D-glutamyl-meso-2,6-diaminoheptanedioate + ATP → ADP + UDP-N-acetylmuramoyl-L-alanyl-D-glutamyl-6-carboxy-L-lysyl-D-alanyl- D-alanine + phosphate | cytoplasm | 6.3.2.10, 6.3.2.15 | peg.568 | -

Genes: peg.569, peg.568